Path2Models BMID000000142747: Fatty acid biosynthesis
Organism: Leptospira interrogans serogroup Icterohaemorrhagiae serovar Lai (strain IPAV)
19 reactions and 12 genes.
The model assigns no subsystems; reactions are grouped by the KEGG pathway of their KEGG reaction, so a group may be only a fragment of its pathway. Arrows are two-way because the pipeline did not curate directions.

- H(+) + 3-Oxostearoyl-[acp] + NADPH <-> 3-Hydroxyoctadecanoyl-[acp] + NADP(+) in the intracellular. R07763 (EC 1.1.1.100), encoded by LIF_A0019 or LIF_A1898 or LIF_A2796 or LIF_B065 or LIF_B099. KEGG R07763.
- H(+) + 3-oxopalmitoyl-[acyl-carrier protein] + NADPH <-> (3R)-3-Hydroxypalmitoyl-[acyl-carrier protein] + NADP(+) in the intracellular. (3R)-3-Hydroxypalmitoyl-[acyl-carrier-protein]:NADP+ oxidoreductase (EC 1.1.1.100, 2.3.1.85, 2.3.1.86), encoded by LIF_A0019 or LIF_A1898 or LIF_A2796 or LIF_B065 or LIF_B099. KEGG R04543.
- H(+) + 3-Oxotetradecanoyl-[acp] + NADPH <-> (3R)-3-Hydroxytetradecanoyl-[acyl-carrier protein] + NADP(+) in the intracellular. (3R)-3-Hydroxytetradecanoyl-[acyl-carrier-protein]:NADP+ oxidoreductase (EC 1.1.1.100, 2.3.1.85, 2.3.1.86), encoded by LIF_A0019 or LIF_A1898 or LIF_A2796 or LIF_B065 or LIF_B099. KEGG R04566.
- H(+) + 3-Oxododecanoyl-[acp] + NADPH <-> (R)-3-Hydroxydodecanoyl-[acp] + NADP(+) in the intracellular. (3R)-3-Hydroxydodecanoyl-[acyl-carrier-protein]:NADP+ oxidoreductase (EC 1.1.1.100, 2.3.1.85, 2.3.1.86), encoded by LIF_A0019 or LIF_A1898 or LIF_A2796 or LIF_B065 or LIF_B099. KEGG R04964.
- H(+) + 3-Oxodecanoyl-[acp] + NADPH <-> (3R)-3-Hydroxydecanoyl-[acyl-carrier protein] + NADP(+) in the intracellular. (3R)-3-Hydroxydecanoyl-[acyl-carrier-protein]:NADP+ oxidoreductase (EC 1.1.1.100, 2.3.1.85, 2.3.1.86), encoded by LIF_A0019 or LIF_A1898 or LIF_A2796 or LIF_B065 or LIF_B099. KEGG R04534.
- H(+) + 3-Oxooctanoyl-[acp] + NADPH <-> (3R)-3-Hydroxyoctanoyl-[acyl-carrier protein] + NADP(+) in the intracellular. (3R)-3-Hydroxyoctanoyl-[acyl-carrier-protein]:NADP+ oxidoreductase (EC 1.1.1.100, 2.3.1.85, 2.3.1.86), encoded by LIF_A0019 or LIF_A1898 or LIF_A2796 or LIF_B065 or LIF_B099. KEGG R04536.
- H(+) + 3-Oxohexanoyl-[acp] + NADPH <-> (R)-3-Hydroxyhexanoyl-[acp] + NADP(+) in the intracellular. (3R)-3-Hydroxyhexanoyl-[acyl-carrier-protein]:NADP+ oxidoreductase (EC 1.1.1.100, 2.3.1.85, 2.3.1.86), encoded by LIF_A0019 or LIF_A1898 or LIF_A2796 or LIF_B065 or LIF_B099. KEGG R04953.
- H(+) + acetoacetyl-[acyl-carrier protein] + NADPH <-> NADP(+) + (3R)-3-Hydroxybutanoyl-[acyl-carrier protein] in the intracellular. (3R)-3-Hydroxybutanoyl-[acyl-carrier protein]:NADP+ oxidoreductase (EC 1.1.1.100, 2.3.1.85, 2.3.1.86), encoded by LIF_A0019 or LIF_A1898 or LIF_A2796 or LIF_B065 or LIF_B099. KEGG R04533.
- CoA + acetyl-[acyl-carrier protein] <-> acetyl-CoA(4-) + holo-[acyl-carrier protein] in the intracellular. acetyl-CoA:[acyl-carrier-protein] S-acetyltransferase (EC 2.3.1.179, 2.3.1.180, 2.3.1.38, 2.3.1.41, 2.3.1.85, 2.3.1.86), encoded by LIF_A1138. KEGG R01624.
- CO(2) + 3-Oxostearoyl-[acp] + holo-[acyl-carrier protein] <-> carboxyacetyl-[acyl-carrier protein] + palmitoyl-[acyl-carrier protein] in the intracellular. R07762 (EC 2.3.1.179, 2.3.1.199, 2.3.1.41), encoded by LIF_A1144. KEGG R07762.
- acetyl-[acyl-carrier protein] + carboxyacetyl-[acyl-carrier protein] <-> acetoacetyl-[acyl-carrier protein] + CO(2) + holo-[acyl-carrier protein] in the intracellular. Acyl-[acyl-carrier-protein]:malonyl-[acyl-carrier-protein] C-acyltransferase (decarboxylating) (EC 2.3.1.179, 2.3.1.180, 2.3.1.41, 2.3.1.85, 2.3.1.86), encoded by LIF_A1138 or LIF_A1144. KEGG R04355.
- CO(2) + 3-oxopalmitoyl-[acyl-carrier protein] + holo-[acyl-carrier protein] <-> carboxyacetyl-[acyl-carrier protein] + myristoyl-[acyl-carrier protein] in the intracellular. Tetradecanoyl-[acyl-carrier protein]:malonyl-[acyl-carrier-protein] C-acyltransferase (decarboxylating) (EC 2.3.1.179, 2.3.1.180, 2.3.1.41, 2.3.1.85, 2.3.1.86), encoded by LIF_A1144. KEGG R04968.
- CO(2) + 3-Oxotetradecanoyl-[acp] + holo-[acyl-carrier protein] <-> carboxyacetyl-[acyl-carrier protein] + a dodecanoyl-[acp] in the intracellular. dodecanoyl-[acyl-carrier-protein]:malonyl-[acyl-carrier-protein] C-acyltransferase (decarboxylating) (EC 2.3.1.179, 2.3.1.180, 2.3.1.41, 2.3.1.85, 2.3.1.86), encoded by LIF_A1144. KEGG R04726.
- CO(2) + 3-Oxododecanoyl-[acp] + holo-[acyl-carrier protein] <-> decanoyl-[acyl-carrier protein] + carboxyacetyl-[acyl-carrier protein] in the intracellular. Decanoyl-[acyl-carrier protein]:malonyl-[acyl-carrier-protein] C-acyltransferase (decarboxylating) (EC 2.3.1.179, 2.3.1.180, 2.3.1.41, 2.3.1.85, 2.3.1.86), encoded by LIF_A1144. KEGG R04963.
- CO(2) + 3-Oxodecanoyl-[acp] + holo-[acyl-carrier protein] <-> carboxyacetyl-[acyl-carrier protein] + octanoyl-[acyl-carrier protein] in the intracellular. Octanoyl-[acyl-carrier protein]:malonyl-[acyl-carrier-protein] C-acyltransferase (decarboxylating) (EC 2.3.1.179, 2.3.1.180, 2.3.1.41, 2.3.1.85, 2.3.1.86), encoded by LIF_A1144. KEGG R04960.
- CO(2) + 3-Oxooctanoyl-[acp] + holo-[acyl-carrier protein] <-> carboxyacetyl-[acyl-carrier protein] + Hexanoyl-[acp] in the intracellular. hexanoyl-[acyl-carrier protein]:malonyl-[acyl-carrier-protein] C-acyltransferase (decarboxylating) (EC 2.3.1.179, 2.3.1.180, 2.3.1.41, 2.3.1.85, 2.3.1.86), encoded by LIF_A1144. KEGG R04957.
- CO(2) + 3-Oxohexanoyl-[acp] + holo-[acyl-carrier protein] <-> carboxyacetyl-[acyl-carrier protein] + Butyryl-[acp] in the intracellular. butyryl-[acyl-carrier protein]:malonyl-[acyl-carrier-protein] C-acyltransferase (decarboxylating) (EC 2.3.1.179, 2.3.1.180, 2.3.1.41, 2.3.1.85, 2.3.1.86), encoded by LIF_A1144. KEGG R04952.
- diphosphate(3-) + AMP + palmitoyl-CoA <-> palmitate + CoA + ATP in the intracellular. Palmitate:CoA ligase (AMP-forming) (EC 6.2.1.12, 6.2.1.3), encoded by LIF_A0095 or LIF_A1774 or LIF_A1885 or LIF_B076. KEGG R01280.
- Oleoyl-[acyl-carrier protein] + 2 H2O + an oxidized electron acceptor <-> Octadecanoyl-[acyl-carrier protein] + AH2 + dioxygen in the intracellular. Acyl-[acyl-carrier-protein],hydrogen-donor:oxygen oxidoreductase (EC 1.14.19.2), encoded by LIF_B053. KEGG R03370.

Genes: LIF_A1144, LIF_A0019, LIF_A1898, LIF_A2796, LIF_B065, LIF_B099, LIF_A1138, LIF_A0095, LIF_A1774, LIF_A1885, LIF_B076, LIF_B053